Cardiolipin Biosynthesis CL(8:0/12:0/i-14:0/i-19:0) (SMP0305282)

Organism: Mus musculus
Category: Metabolite Pathway / Metabolic

Summary
Cardiolipin (CL) is an important component of the inner mitochondrial membrane where it constitutes about 20% of the total lipid composition. It is essential for the optimal function of numerous enzymes that are involved in mitochondrial energy metabolism (Wikipedia). Cardiolipin biosynthesis occurs mainly in the mitochondria, but there also exists an alternative synthesis route for CDP-diacylglycerol that takes place in the endoplasmic reticulum. This second route may supplement this pathway. All membrane-localized enzymes are coloured dark green in the image. First, dihydroxyacetone phosphate (or glycerone phosphate) from glycolysis is used by the cytosolic enzyme glycerol-3-phosphate dehydrogenase [NAD(+)] to synthesize sn-glycerol 3-phosphate. Second, the mitochondrial outer membrane enzyme glycerol-3-phosphate acyltransferase esterifies an acyl-group to the sn-1 position of sn-glycerol 3-phosphate to form 1-acyl-sn-glycerol 3-phosphate (lysophosphatidic acid or LPA). Third, the enzyme 1-acyl-sn-glycerol-3-phosphate acyltransferase converts LPA into phosphatidic acid (PA or 1,2-diacyl-sn-glycerol 3-phosphate) by esterifying an acyl-group to the sn-2 position of the glycerol backbone. PA is then transferred to the inner mitochondrial membrane to continue cardiolipin synthesis. Fourth, magnesium-dependent phosphatidate cytidylyltransferase catalyzes the conversion of PA into CDP-diacylglycerol. Fifth, CDP-diacylglycerol--glycerol-3-phosphate 3-phosphatidyltransferase synthesizes phosphatidylglycerophosphate (PGP). Sixth, phosphatidylglycerophosphatase and protein-tyrosine phosphatase dephosphorylates PGP to form phosphatidylglycerol (PG). Last, cardiolipin synthase catalyzes the synthesis of cardiolipin by transferring a phosphatidyl group from a second CDP-diacylglycerol to PG. It requires a divalent metal cation cofactor.

References
PMID 3027100, PMID 3755721, PMID 3015943, PMID 1721057, PMID 16682971, PMID 16141072